GCF_019130895.1 (pascalaldo/bigg_models_data): Glutamate metabolism
Organism: an organism or community that the file does not name
6 reactions and 12 genes.
The model file names no subsystems; reactions are grouped by the subsystem or pathway that their identifiers have in BiGG, VMH, KEGG or MetaCyc, so a group may be only a fragment of its pathway.

1. UDP N acetylglucosamine diphosphorylase, EC 2.7.7.23
   N-Acetyl-D-glucosamine 1-phosphate + H+ + UTP <=> Diphosphate + UDP-N-acetyl-D-galactosamine  (cytosol)
   Genes: CLOINNGCF_019130895_18760

2. Glutamine synthetase, EC 6.3.1.2
   ATP + L-Glutamate + Ammonium => ADP + L-Glutamine + H+ + Phosphate  (cytosol)
   Genes: CLOINNGCF_019130895_02415 or CLOINNGCF_019130895_06385

3. Glutaminase, EC 1.4.1.13, 1.4.7.1, 3.5.1.2, 3.5.1.38, 4.3.3.6, 6.3.4.2, 6.3.5.2, 6.3.5.4, 6.3.5.5
   L-Glutamine + H2O => L-Glutamate + Ammonium  (cytosol)
   Genes: CLOINNGCF_019130895_00800 or CLOINNGCF_019130895_13155

4. Glutamate dehydrogenase (NADP), EC 1.4.1.13, 1.4.1.3, 1.4.1.4
   L-Glutamate + H2O + NADP+ <=> 2-Oxoglutarate + H+ + NADPH + Ammonium  (cytosol)
   Genes: CLOINNGCF_019130895_06405 or CLOINNGCF_019130895_15245

5. Glutamate synthase  NADH2, EC 1.4.1.14
   2-Oxoglutarate + L-Glutamine + H+ + NADH => 2 L-Glutamate + NAD+  (cytosol)
   Genes: CLOINNGCF_019130895_00800 or (CLOINNGCF_019130895_06390 and CLOINNGCF_019130895_06395 and CLOINNGCF_019130895_06400 and CLOINNGCF_019130895_18935)

6. Glutamate synthase (NADPH), EC 1.4.1.13
   2-Oxoglutarate + L-Glutamine + H+ + NADPH => 2 L-Glutamate + NADP+  (cytosol)
   Genes: CLOINNGCF_019130895_00800 or CLOINNGCF_019130895_06395 or (CLOINNGCF_019130895_06395 and CLOINNGCF_019130895_10340)